L-methionine biosynthesis I in an organism or community that the file does not name
Subsystem of C_acetobutylicum (DriesClose/Validation-PaRMMoSaHN), a genome-scale metabolic model of an organism or community that the file does not name. It holds 20 reactions and 7 genes.

1. Succinyl-CoA:L-homoserine O-succinyltransferase (rxn01304_c0), EC 2.3.1.46
   Succinyl-CoA + L-Homoserine -> CoA + O-Succinyl-L-homoserine  (cytosol)
   Genes: BCPNCO_09420

2. O-Succinyl-L-homoserine succinate-lyase (adding cysteine) (rxn01816_c0), EC 2.5.1.48
   H+ + Succinate + Cystathionine <-> L-Cysteine + O-Succinyl-L-homoserine  (cytosol)
   Genes: BCPNCO_00570 or BCPNCO_02180 or BCPNCO_02185 or BCPNCO_04915 or BCPNCO_14250

3. L-Cysteine hydrogen-sulfide-lyase (deaminating; pyruvate-forming) (rxn00566_c0), EC 4.4.1.1, 4.2.1.15
   H2O + L-Cysteine -> H+ + Pyruvate + NH3 + H2S  (cytosol)
   Genes: BCPNCO_00570 or BCPNCO_02180 or BCPNCO_02185 or BCPNCO_04915 or BCPNCO_14250

4. L-Cystine L-Cysteine-lyase (deaminating) (rxn01735_c0), EC 4.4.1.1, 4.2.1.15
   H2O + L-Cystine <-> Pyruvate + NH3 + Thiocysteine  (cytosol)
   Genes: BCPNCO_00570 or BCPNCO_02180 or BCPNCO_02185 or BCPNCO_04915 or BCPNCO_14250

5. O4-succinyl-L-homoserine:hydrogen sulfide S-(3-amino-3-carboxypropyl)transferase (rxn05957_c0), EC 2.5.1.48
   H2S + O-Succinyl-L-homoserine <-> Succinate + Homocysteine  (cytosol)
   Genes: BCPNCO_00570 or BCPNCO_02180 or BCPNCO_02185 or BCPNCO_04915 or BCPNCO_14250

6. O4-succinyl-L-homoserine:L-selenocysteine Se-(3-amino-3-carboxypropyl)transferase (rxn03383_c0), EC 2.5.1.48
   Selenocysteine + O-Succinylhomoserine <-> H+ + Succinate + Selenocystathionine  (cytosol)
   Genes: BCPNCO_00570 or BCPNCO_02180 or BCPNCO_02185 or BCPNCO_04915 or BCPNCO_14250

7. O-Succinyl-L-homoserine succinate-lyase (adding cysteine) (rxn15395_c0), EC 2.5.1.48
   L-Cysteine + O-Succinyl-L-homoserine <-> H+ + Succinate + (2R)-2-azaniumyl-4-{[(2R)-2-azaniumyl-2-carboxylatoethyl]sulfanyl}butanoate  (cytosol)
   Genes: BCPNCO_00570 or BCPNCO_02180 or BCPNCO_02185 or BCPNCO_04915 or BCPNCO_14250

8. L-cystathionine L-homocysteine-lyase (deaminating; pyruvate-forming) (rxn15166_c0), EC 4.4.1.13, 4.4.1.6, 4.4.1.8
   H2O + (2R)-2-azaniumyl-4-{[(2R)-2-azaniumyl-2-carboxylatoethyl]sulfanyl}butanoate -> Pyruvate + NH3 + Homocysteine  (cytosol)
   Genes: BCPNCO_02180 or BCPNCO_02185 or BCPNCO_04915

9. 5-Methyltetrahydrofolate:L-homocysteine S-methyltransferase (rxn00693_c0), EC 2.1.1.13
   Homocysteine + 5-Methyltetrahydrofolate -> L-Methionine + Tetrahydrofolate  (cytosol)
   Genes: BCPNCO_03130

10. 5-Methyltetrahydropteroyltri-L-glutamate:L-homocysteine S-methyltransferase (rxn03052_c0), EC 2.1.1.14
   Homocysteine + 5-Methyltetrahydropteroyltri-L-glutamate -> L-Methionine + Tetrahydropteroyltri-L-glutamate  (cytosol)

11. 5-methyltetrahydropteroyltri-L-glutamate:L-selenohomocysteine Se-methyltransferase (rxn16206_c0), EC 2.1.1.13
   5-Methyltetrahydropteroyltri-L-glutamate + Selenohomocysteine <-> Tetrahydropteroyltri-L-glutamate + Selenomethionine  (cytosol)
   Genes: BCPNCO_03130

12. Selenocystathionine L-homocysteine-lyase (deaminating) (rxn03379_c0), EC 4.4.1.13, 4.4.1.6, 4.4.1.8
   H2O + Selenocystathionine -> Pyruvate + NH3 + Selenohomocysteine  (cytosol)
   Genes: BCPNCO_02180 or BCPNCO_02185 or BCPNCO_04915

13. O-Acetylhomoserine succinate-lyase (adding cysteine) (rxn03382_c0), EC 2.5.1.48
   Selenocysteine + O-Acetylhomoserine <-> H+ + Acetate + Selenocystathionine  (cytosol)
   Genes: BCPNCO_00570 or BCPNCO_02180 or BCPNCO_02185 or BCPNCO_04915 or BCPNCO_14250

14. O-Acetyl-L-homoserine succinate-lyase (adding cysteine) (rxn02302_c0), EC 2.5.1.48
   O-Acetyl-L-homoserine + L-Cysteine <-> H+ + Acetate + Cystathionine  (cytosol)
   Genes: BCPNCO_00570 or BCPNCO_02180 or BCPNCO_02185 or BCPNCO_04915 or BCPNCO_14250

15. Cystathionine L-homocysteine-lyase (deaminating) (rxn00950_c0), EC 4.4.1.13, 4.4.1.6, 4.4.1.8
   H2O + Cystathionine -> Pyruvate + NH3 + Homocysteine  (cytosol)
   Genes: BCPNCO_02180 or BCPNCO_02185 or BCPNCO_04915

16. O-phosphorylhomoserine:selenocysteine Se-(3-amino-3-carboxypropyl)transferase (rxn06820_c0), EC 2.5.1.48
   Selenocysteine + O-Phosphorylhomoserine <-> Phosphate + H+ + Selenocystathionine  (cytosol)
   Genes: BCPNCO_00570 or BCPNCO_02180 or BCPNCO_02185 or BCPNCO_04915 or BCPNCO_14250

17. O-succinylhomoserine lyase (methanethiol) (rxn09948_c0), EC 2.5.1.48
   MTTL + O-Succinyl-L-homoserine -> H+ + L-Methionine + Succinate  (cytosol)
   Genes: BCPNCO_00570 or BCPNCO_02180 or BCPNCO_02185 or BCPNCO_04915 or BCPNCO_14250

18. S-Alkyl-L-cysteine alkylthiol-lyase (deaminating) (rxn06282_c0), EC 4.4.1.13, 4.4.1.6, 4.4.1.8
   H2O + H+ + S-Alkyl-L-cysteine -> Pyruvate + NH3 + Alkyl thiol  (cytosol)
   Genes: BCPNCO_02180 or BCPNCO_02185 or BCPNCO_04915

19. RS-CH2-CH(NH3+)COO- thiol-lyase (deaminating) (rxn06404_c0), EC 4.4.1.13, 4.4.1.6, 4.4.1.8
   H2O + H+ + S-Aryl-L-cysteine -> Pyruvate + NH3 + RSH  (cytosol)
   Genes: BCPNCO_02180 or BCPNCO_02185 or BCPNCO_04915

20. O-phosphorylhomoserine:selenocysteine Se-(3-amino-3-carboxypropyl)transferase (rxn15500_c0), EC 2.5.1.48
   O-Phospho-L-homoserine + Selenocysteine -> Phosphate + Selenocystathionine  (cytosol)
   Genes: BCPNCO_00570 or BCPNCO_02180 or BCPNCO_02185 or BCPNCO_04915 or BCPNCO_14250

Genes: BCPNCO_00570, BCPNCO_02180, BCPNCO_02185, BCPNCO_04915, BCPNCO_14250, BCPNCO_03130, BCPNCO_09420